One subsystem of output_orthofinder_from_sf301 (PaulineGHG/aucomana), a genome-scale metabolic model of an organism or community that the file does not name: 5 reactions and 5 genes.

- phosphoenolpyruvate + hydrogencarbonate → phosphate + oxaloacetate in the cytosol. phosphoenolpyruvate carboxylase, encoded by EcHS_A4190.
- acetyl-CoA + H2O + oxaloacetate → citrate + CoA + H+ in the cytosol. citrate synthase, encoded by EcHS_A0768.
- citrate ⇌ cis-aconitate + H2O in the cytosol. aconitate hydrase B, encoded by (EcHS_A0122) or (EcHS_A1387).
- cis-aconitate + H2O ⇌ D-threo-isocitrate in the cytosol. cis-aconitate hydratase, encoded by (EcHS_A0122) or (EcHS_A1387).
- D-threo-isocitrate + NADP+ ⇌ 2-oxoglutarate + CO2 + NADPH in the cytosol. isocitrate dehydrogenase, encoded by EcHS_A1256.

Genes: EcHS_A0122, EcHS_A1387, EcHS_A0768, EcHS_A1256, EcHS_A4190

Subsystem: L-glutamine biosynthesis III